Cell Envelope Biosynthesis in Oxalobacter formigenes HOxBLS
Subsystem of EMBL GEMs Oxalobacter formigenes HOxBLS, a genome-scale metabolic model of Oxalobacter formigenes HOxBLS. It holds 103 reactions and 31 genes.
The model file names no subsystems; reactions are grouped by the subsystem or pathway that their identifiers have in BiGG, VMH, KEGG or MetaCyc, so a group may be only a fragment of its pathway.

reaction | equation | compartment | EC | gene rule | PMID
3-oxoacyl-[acyl-carrier-protein] reductase (n-C4:0) | Acetoacetyl-ACP + H+ + Nicotinamide adenine dinucleotide phosphate - reduced <=> (3R)-3-Hydroxyacyl-[acyl-carrier protein] + Nicotinamide adenine dinucleotide phosphate | cytosol | 1.1.1.100 | WP_005875665.1 or WP_005876394.1 or WP_005877226.1 | -
3-hydroxyacyl-[acyl-carrier-protein] dehydratase (n-C4:0) | (3R)-3-Hydroxyacyl-[acyl-carrier protein] => But-2-enoyl-[acyl-carrier protein] + H2O | cytosol | 4.2.1.58 | WP_005875825.1 | -
Enoyl-[acyl-carrier-protein] reductase (NADH) (n-C4:0) | But-2-enoyl-[acyl-carrier protein] + H+ + Nicotinamide adenine dinucleotide - reduced => Butyryl-ACP (n-C4:0ACP) + Nicotinamide adenine dinucleotide | cytosol | 2.3.1.- | WP_005875587.1 or WP_005877520.1 | -
3-oxoacyl-[acyl-carrier-protein] synthase (n-C6:0) | Butyryl-ACP (n-C4:0ACP) + H+ + Malonyl-[acyl-carrier protein] => 3-Oxohexanoyl-[acyl-carrier protein] + Acyl carrier protein + CO2 | cytosol | 2.3.1.86 | WP_005875663.1 or WP_005875667.1 | -
3-oxoacyl-[acyl-carrier-protein] reductase (n-C6:0) | 3-Oxohexanoyl-[acyl-carrier protein] + H+ + Nicotinamide adenine dinucleotide phosphate - reduced <=> (R)-3-Hydroxyhexanoyl-[acyl-carrier protein] + Nicotinamide adenine dinucleotide phosphate | cytosol | 2.3.1.86 | WP_005875665.1 or WP_005876394.1 or WP_005877226.1 | -
3-hydroxyacyl-[acyl-carrier-protein] dehydratase (n-C6:0) | (R)-3-Hydroxyhexanoyl-[acyl-carrier protein] => H2O + Trans-Hex-2-enoyl-[acyl-carrier protein] | cytosol | 4.2.1.59 | WP_005875825.1 | -
Enoyl-[acyl-carrier-protein] reductase (NADH) (n-C6:0) | H+ + Nicotinamide adenine dinucleotide - reduced + Trans-Hex-2-enoyl-[acyl-carrier protein] => Hexanoyl-ACP (n-C6:0ACP) + Nicotinamide adenine dinucleotide | cytosol | 2.3.1.- | WP_005875587.1 or WP_005877520.1 | -
3-oxoacyl-[acyl-carrier-protein] synthase (n-C8:0) | H+ + Hexanoyl-ACP (n-C6:0ACP) + Malonyl-[acyl-carrier protein] => 3-Oxooctanoyl-[acyl-carrier protein] + Acyl carrier protein + CO2 | cytosol | 2.3.1.86 | WP_005875663.1 or WP_005875667.1 | -
3-oxoacyl-[acyl-carrier-protein] reductase (n-C8:0) | 3-Oxooctanoyl-[acyl-carrier protein] + H+ + Nicotinamide adenine dinucleotide phosphate - reduced <=> (R)-3-Hydroxyoctanoyl-[acyl-carrier protein] + Nicotinamide adenine dinucleotide phosphate | cytosol | 2.3.1.86 | WP_005875665.1 or WP_005876394.1 or WP_005877226.1 | -
3-hydroxyacyl-[acyl-carrier-protein] dehydratase (n-C8:0) | (R)-3-Hydroxyoctanoyl-[acyl-carrier protein] => H2O + Trans-Oct-2-enoyl-[acyl-carrier protein] | cytosol | 4.2.1.59 | WP_005875825.1 | -
Enoyl-[acyl-carrier-protein] reductase (NADH) (n-C8:0) | H+ + Nicotinamide adenine dinucleotide - reduced + Trans-Oct-2-enoyl-[acyl-carrier protein] => Nicotinamide adenine dinucleotide + Octanoyl-ACP (n-C8:0ACP) | cytosol | 2.3.1.- | WP_005875587.1 or WP_005877520.1 | -
3-oxoacyl-[acyl-carrier-protein] synthase (n-C10:0) | H+ + Malonyl-[acyl-carrier protein] + Octanoyl-ACP (n-C8:0ACP) => 3-Oxodecanoyl-[acyl-carrier protein] + Acyl carrier protein + CO2 | cytosol | 2.3.1.86 | WP_005875663.1 or WP_005875667.1 | -
3-oxoacyl-[acyl-carrier-protein] reductase (n-C10:0) | 3-Oxodecanoyl-[acyl-carrier protein] + H+ + Nicotinamide adenine dinucleotide phosphate - reduced <=> (R)-3-Hydroxydecanoyl-[acyl-carrier protein] + Nicotinamide adenine dinucleotide phosphate | cytosol | 2.3.1.86 | WP_005875665.1 or WP_005876394.1 or WP_005877226.1 | -
3-hydroxyacyl-[acyl-carrier-protein] dehydratase (n-C10:0) | (R)-3-Hydroxydecanoyl-[acyl-carrier protein] => H2O + Trans-Dec-2-enoyl-[acyl-carrier protein] | cytosol | 4.2.1.59 | WP_005875825.1 | -
Enoyl-[acyl-carrier-protein] reductase (NADH) (n-C10:0) | H+ + Nicotinamide adenine dinucleotide - reduced + Trans-Dec-2-enoyl-[acyl-carrier protein] => Decanoyl-ACP (n-C10:0ACP) + Nicotinamide adenine dinucleotide | cytosol | 2.3.1.- | WP_005875587.1 or WP_005877520.1 | -
3-oxoacyl-[acyl-carrier-protein] synthase (n-C12:0) | Decanoyl-ACP (n-C10:0ACP) + H+ + Malonyl-[acyl-carrier protein] => 3-Oxododecanoyl-[acyl-carrier protein] + Acyl carrier protein + CO2 | cytosol | 2.3.1.86 | WP_005875663.1 or WP_005875667.1 | -
3-oxoacyl-[acyl-carrier-protein] reductase (n-C12:0) | 3-Oxododecanoyl-[acyl-carrier protein] + H+ + Nicotinamide adenine dinucleotide phosphate - reduced <=> (R)-3-Hydroxydodecanoyl-[acyl-carrier protein] + Nicotinamide adenine dinucleotide phosphate | cytosol | 2.3.1.86 | WP_005875665.1 or WP_005876394.1 or WP_005877226.1 | -
3-hydroxyacyl-[acyl-carrier-protein] dehydratase (n-C12:0) | (R)-3-Hydroxydodecanoyl-[acyl-carrier protein] => H2O + Trans-Dodec-2-enoyl-[acyl-carrier protein] | cytosol | 4.2.1.59 | WP_005875825.1 | -
Enoyl-[acyl-carrier-protein] reductase (NADH) (n-C12:0) | H+ + Nicotinamide adenine dinucleotide - reduced + Trans-Dodec-2-enoyl-[acyl-carrier protein] => Dodecanoyl-ACP (n-C12:0ACP) + Nicotinamide adenine dinucleotide | cytosol | 2.3.1.- | WP_005875587.1 or WP_005877520.1 | -
3-oxoacyl-[acyl-carrier-protein] synthase (n-C14:0) | Dodecanoyl-ACP (n-C12:0ACP) + H+ + Malonyl-[acyl-carrier protein] => 3-Oxotetradecanoyl-[acyl-carrier protein] + Acyl carrier protein + CO2 | cytosol | 2.3.1.86 | WP_005875663.1 or WP_005875667.1 | -
3-oxoacyl-[acyl-carrier-protein] reductase (n-C14:0) | 3-Oxotetradecanoyl-[acyl-carrier protein] + H+ + Nicotinamide adenine dinucleotide phosphate - reduced <=> (R)-3-Hydroxytetradecanoyl-[acyl-carrier protein] + Nicotinamide adenine dinucleotide phosphate | cytosol | 2.3.1.86 | WP_005875665.1 or WP_005876394.1 or WP_005877226.1 | -
3-hydroxyacyl-[acyl-carrier-protein] dehydratase (n-C14:0) | (R)-3-Hydroxytetradecanoyl-[acyl-carrier protein] => H2O + Trans-Tetradec-2-enoyl-[acyl-carrier protein] | cytosol | 4.2.1.59 | WP_005875825.1 | -
Enoyl-[acyl-carrier-protein] reductase (NADH) (n-C14:0) | H+ + Nicotinamide adenine dinucleotide - reduced + Trans-Tetradec-2-enoyl-[acyl-carrier protein] => Myristoyl-ACP (n-C14:0ACP) + Nicotinamide adenine dinucleotide | cytosol | 2.3.1.- | WP_005875587.1 or WP_005877520.1 | -
3-oxoacyl-[acyl-carrier-protein] synthase (n-C16:0) | H+ + Malonyl-[acyl-carrier protein] + Myristoyl-ACP (n-C14:0ACP) => 3-Oxohexadecanoyl-[acyl-carrier protein] + Acyl carrier protein + CO2 | cytosol | 2.3.1.86 | WP_005875663.1 or WP_005875667.1 | -
3-oxoacyl-[acyl-carrier-protein] reductase (n-C16:0) | 3-Oxohexadecanoyl-[acyl-carrier protein] + H+ + Nicotinamide adenine dinucleotide phosphate - reduced <=> R-3-hydroxypalmitoyl-[acyl-carrier protein] + Nicotinamide adenine dinucleotide phosphate | cytosol | 2.3.1.86 | WP_005875665.1 or WP_005876394.1 or WP_005877226.1 | -
3-hydroxyacyl-[acyl-carrier-protein] dehydratase (n-C16:0) | R-3-hydroxypalmitoyl-[acyl-carrier protein] => H2O + Trans-Hexadec-2-enoyl-[acyl-carrier protein] | cytosol | 4.2.1.59 | WP_005875825.1 | -
Enoyl-[acyl-carrier-protein] reductase (NADH) (n-C16:0) | H+ + Nicotinamide adenine dinucleotide - reduced + Trans-Hexadec-2-enoyl-[acyl-carrier protein] => Nicotinamide adenine dinucleotide + Palmitoyl-ACP (n-C16:0ACP) | cytosol | 1.3.1.9 | WP_005875587.1 or WP_005877520.1 | -
3-oxoacyl-[acyl-carrier-protein] synthase (n-C18:0) | H+ + Malonyl-[acyl-carrier protein] + Palmitoyl-ACP (n-C16:0ACP) => 3-Oxooctadecanoyl-[acyl-carrier protein] + Acyl carrier protein + CO2 | cytosol | 2.3.1.41 | WP_005875663.1 or WP_005875667.1 | -
3-oxoacyl-[acyl-carrier-protein] reductase (n-C18:0) | 3-Oxooctadecanoyl-[acyl-carrier protein] + H+ + Nicotinamide adenine dinucleotide phosphate - reduced <=> (R)-3-Hydroxyoctadecanoyl-[acyl-carrier protein] + Nicotinamide adenine dinucleotide phosphate | cytosol | 1.1.1.100 | WP_005875665.1 or WP_005876394.1 or WP_005877226.1 | -
3-hydroxyacyl-[acyl-carrier-protein] dehydratase (n-C18:0) | (R)-3-Hydroxyoctadecanoyl-[acyl-carrier protein] => H2O + Trans-octadec-2-enoyl-[acyl-carrier protein] | cytosol | 4.2.1.61 | WP_005875825.1 | -
Enoyl-[acyl-carrier-protein] reductase (NADH) (n-C18:0) | H+ + Nicotinamide adenine dinucleotide - reduced + Trans-octadec-2-enoyl-[acyl-carrier protein] => Nicotinamide adenine dinucleotide + Octadecanoyl-ACP (n-C18:0ACP) | cytosol | 1.3.1.9 | WP_005875587.1 or WP_005877520.1 | -
Enoyl-[acyl-carrier-protein] reductase (NADPH) (n-C18:0) | H+ + Nicotinamide adenine dinucleotide phosphate - reduced + Trans-octadec-2-enoyl-[acyl-carrier protein] => Nicotinamide adenine dinucleotide phosphate + Octadecanoyl-ACP (n-C18:0ACP) | cytosol | 1.3.1.10 | WP_005877520.1 | -
Acyl-[acyl-carrier-protein] synthetase (n-C14:0) | Acyl carrier protein + ATP + Tetradecanoate (n-C14:0) => AMP + Myristoyl-ACP (n-C14:0ACP) + Diphosphate | cytosol | 6.2.1.20 | - | -
Acyl-[acyl-carrier-protein] synthetase  (n-C14:1) | Acyl carrier protein + ATP + Tetradecenoate (n-C14:1) => AMP + Diphosphate + Cis-tetradec-7-enoyl-[acyl-carrier protein] (n-C14:1) | cytosol | 6.2.1.20 | - | -
3-oxoacyl-[acyl-carrier-protein] synthase (n-C16:1) | H+ + Malonyl-[acyl-carrier protein] + Cis-tetradec-7-enoyl-[acyl-carrier protein] (n-C14:1) => 3-oxo-cis-palm-9-eoyl-[acyl-carrier protein] + Acyl carrier protein + CO2 | cytosol | 2.3.1.41 | WP_005875663.1 or WP_005875667.1 | -
3-oxoacyl-[acyl-carrier-protein] reductase (n-C16:1) | 3-oxo-cis-palm-9-eoyl-[acyl-carrier protein] + H+ + Nicotinamide adenine dinucleotide phosphate - reduced => (R)-3-hydroxy-cis-palm-9-eoyl-[acyl-carrier protein] + Nicotinamide adenine dinucleotide phosphate | cytosol | 1.1.1.100 | WP_005875665.1 or WP_005876394.1 or WP_005877226.1 | -
3-hydroxyacyl-[acyl-carrier-protein] dehydratase (n-C16:1) | (R)-3-hydroxy-cis-palm-9-eoyl-[acyl-carrier protein] => H2O + Trans-3-cis-9-palmitoleoyl-[acyl-carrier protein] | cytosol | 4.2.1.61 | WP_005875825.1 | -
Enoyl-[acyl-carrier-protein] reductase (NADH) (n-C16:1) | H+ + Nicotinamide adenine dinucleotide - reduced + Trans-3-cis-9-palmitoleoyl-[acyl-carrier protein] => Cis-hexadec-9-enoyl-[acyl-carrier protein] (n-C16:1) + Nicotinamide adenine dinucleotide | cytosol | 1.3.1.9 | WP_005875587.1 or WP_005877520.1 | -
3-oxoacyl-[acyl-carrier-protein] synthase (n-C18:1) | H+ + Cis-hexadec-9-enoyl-[acyl-carrier protein] (n-C16:1) + Malonyl-[acyl-carrier protein] => 3-oxo-cis-vacc-11-enoyl-[acyl-carrier protein] + Acyl carrier protein + CO2 | cytosol | 2.3.1.179 | WP_005875663.1 or WP_005875667.1 | -
3-oxoacyl-[acyl-carrier-protein] reductase (n-C18:1) | 3-oxo-cis-vacc-11-enoyl-[acyl-carrier protein] + H+ + Nicotinamide adenine dinucleotide phosphate - reduced => (R)-3-hydroxy-cis-vacc-11-enoyl-[acyl-carrier protein] + Nicotinamide adenine dinucleotide phosphate | cytosol | 1.1.1.100 | WP_005875665.1 or WP_005876394.1 or WP_005877226.1 | -
3-hydroxyacyl-[acyl-carrier-protein] dehydratase (n-C18:1) | (R)-3-hydroxy-cis-vacc-11-enoyl-[acyl-carrier protein] => H2O + Trans-3-cis-11-vacceoyl-[acyl-carrier protein] | cytosol | 4.2.1.61 | WP_005875825.1 | -
Enoyl-[acyl-carrier-protein] reductase (NADH) (n-C18:1) | H+ + Nicotinamide adenine dinucleotide - reduced + Trans-3-cis-11-vacceoyl-[acyl-carrier protein] => Nicotinamide adenine dinucleotide + Cis-octadec-11-enoyl-[acyl-carrier protein] (n-C18:1) | cytosol | 1.3.1.9 | WP_005875587.1 or WP_005877520.1 | -
Enoyl-[acyl-carrier-protein] reductase (NADPH) (n-C18:1) | H+ + Nicotinamide adenine dinucleotide phosphate - reduced + Trans-3-cis-11-vacceoyl-[acyl-carrier protein] => Nicotinamide adenine dinucleotide phosphate + Cis-octadec-11-enoyl-[acyl-carrier protein] (n-C18:1) | cytosol | 1.3.1.10 | WP_005877520.1 | -
Acyl-[acyl-carrier-protein] synthetase  (n-C16:1) | Acyl carrier protein + ATP + Hexadecenoate (n-C16:1) => AMP + Cis-hexadec-9-enoyl-[acyl-carrier protein] (n-C16:1) + Diphosphate | cytosol | - | - | -
Acyl-[acyl-carrier-protein] synthetase  (n-C18:1) | Acyl carrier protein + ATP + Octadecenoate (n-C18:1) => AMP + Cis-octadec-11-enoyl-[acyl-carrier protein] (n-C18:1) + Diphosphate | cytosol | - | - | -
Acyl-[acyl-carrier-protein] synthetase  (n-C18:0) | Acyl carrier protein + ATP + Octadecanoate (n-C18:0) => AMP + Octadecanoyl-ACP (n-C18:0ACP) + Diphosphate | cytosol | 6.2.1.20 | - | -
Acyl-[acyl-carrier-protein] synthetase  (n-C12:0) | Acyl carrier protein + ATP + Dodecanoate (n-C12:0) => AMP + Dodecanoyl-ACP (n-C12:0ACP) + Diphosphate | cytosol | 6.2.1. | - | -
Enoyl-[acyl-carrier-protein] reductase (NADPH) (n-C16:1) | H+ + Nicotinamide adenine dinucleotide phosphate - reduced + Trans-3-cis-9-palmitoleoyl-[acyl-carrier protein] => Cis-hexadec-9-enoyl-[acyl-carrier protein] (n-C16:1) + Nicotinamide adenine dinucleotide phosphate | cytosol | 1.3.1.10 | WP_005877520.1 | -
Enoyl-[acyl-carrier-protein] reductase (NADPH) (n-C16:0) | H+ + Nicotinamide adenine dinucleotide phosphate - reduced + Trans-Hexadec-2-enoyl-[acyl-carrier protein] => Nicotinamide adenine dinucleotide phosphate + Palmitoyl-ACP (n-C16:0ACP) | cytosol | 1.3.1.10 | WP_005877520.1 | -
Enoyl-[acyl-carrier-protein] reductase (NADPH) (n-C14:0) | H+ + Nicotinamide adenine dinucleotide phosphate - reduced + Trans-Tetradec-2-enoyl-[acyl-carrier protein] => Myristoyl-ACP (n-C14:0ACP) + Nicotinamide adenine dinucleotide phosphate | cytosol | 2.3.1.86 | WP_005877520.1 | -
Enoyl-[acyl-carrier-protein] reductase (NADPH) (n-C12:0) | H+ + Nicotinamide adenine dinucleotide phosphate - reduced + Trans-Dodec-2-enoyl-[acyl-carrier protein] => Dodecanoyl-ACP (n-C12:0ACP) + Nicotinamide adenine dinucleotide phosphate | cytosol | 2.3.1.86 | WP_005877520.1 | -
Enoyl-[acyl-carrier-protein] reductase (NADPH) (n-C10:0) | H+ + Nicotinamide adenine dinucleotide phosphate - reduced + Trans-Dec-2-enoyl-[acyl-carrier protein] => Decanoyl-ACP (n-C10:0ACP) + Nicotinamide adenine dinucleotide phosphate | cytosol | 2.3.1.86 | WP_005877520.1 | -
Trans-2-decenoyl-ACP isomerase | Trans-Dec-2-enoyl-[acyl-carrier protein] <=> Cis-dec-3-enoyl-[acyl-carrier protein] (n-C10:1) | cytosol | - | - | -
3-oxoacyl-[acyl-carrier-protein] synthase (n-C12:1) | Cis-dec-3-enoyl-[acyl-carrier protein] (n-C10:1) + H+ + Malonyl-[acyl-carrier protein] => 3-oxo-cis-dodec-5-enoyl-[acyl-carrier protein] + Acyl carrier protein + CO2 | cytosol | 2.3.1.41 | WP_005875663.1 or WP_005875667.1 | -
3-oxoacyl-[acyl-carrier-protein] reductase (n-C12:1) | 3-oxo-cis-dodec-5-enoyl-[acyl-carrier protein] + H+ + Nicotinamide adenine dinucleotide phosphate - reduced => (R)-3-hydroxy-cis-dodec-5-enoyl-[acyl-carrier protein] + Nicotinamide adenine dinucleotide phosphate | cytosol | 1.1.1.100 | WP_005875665.1 or WP_005876394.1 or WP_005877226.1 | -
3-hydroxyacyl-[acyl-carrier-protein] dehydratase (n-C12:1) | (R)-3-hydroxy-cis-dodec-5-enoyl-[acyl-carrier protein] => H2O + Trans-3-cis-5-dodecenoyl-[acyl-carrier protein] | cytosol | 4.2.1.61 | WP_005875825.1 | -
Enoyl-[acyl-carrier-protein] reductase (NADH) (n-C12:1) | H+ + Nicotinamide adenine dinucleotide - reduced + Trans-3-cis-5-dodecenoyl-[acyl-carrier protein] => Cis-dodec-5-enoyl-[acyl-carrier protein] (n-C12:1) + Nicotinamide adenine dinucleotide | cytosol | 1.3.1.9 | WP_005875587.1 or WP_005877520.1 | -
3-oxoacyl-[acyl-carrier-protein] synthase (n-C14:1) | Cis-dodec-5-enoyl-[acyl-carrier protein] (n-C12:1) + H+ + Malonyl-[acyl-carrier protein] => 3-oxo-cis-myristol-7-eoyl-[acyl-carrier protein] + Acyl carrier protein + CO2 | cytosol | 2.3.1.41 | WP_005875663.1 or WP_005875667.1 | -
3-oxoacyl-[acyl-carrier-protein] reductase (n-C14:1) | 3-oxo-cis-myristol-7-eoyl-[acyl-carrier protein] + H+ + Nicotinamide adenine dinucleotide phosphate - reduced => (R)-3-hydroxy-cis-myristol-7-eoyl-[acyl-carrier protein] + Nicotinamide adenine dinucleotide phosphate | cytosol | 1.1.1.100 | WP_005875665.1 or WP_005876394.1 or WP_005877226.1 | -
3-hydroxyacyl-[acyl-carrier-protein] dehydratase (n-C14:1) | (R)-3-hydroxy-cis-myristol-7-eoyl-[acyl-carrier protein] => H2O + Trans-3-cis-7-myristoleoyl-[acyl-carrier protein] | cytosol | 4.2.1.61 | WP_005875825.1 | -
Enoyl-[acyl-carrier-protein] reductase (NADH) (n-C14:1) | H+ + Nicotinamide adenine dinucleotide - reduced + Trans-3-cis-7-myristoleoyl-[acyl-carrier protein] => Nicotinamide adenine dinucleotide + Cis-tetradec-7-enoyl-[acyl-carrier protein] (n-C14:1) | cytosol | 1.3.1.9 | WP_005875587.1 or WP_005877520.1 | -
Enoyl-[acyl-carrier-protein] reductase (NADPH) (n-C14:1) | H+ + Nicotinamide adenine dinucleotide phosphate - reduced + Trans-3-cis-7-myristoleoyl-[acyl-carrier protein] => Nicotinamide adenine dinucleotide phosphate + Cis-tetradec-7-enoyl-[acyl-carrier protein] (n-C14:1) | cytosol | 1.3.1.10 | WP_005877520.1 | -
Enoyl-[acyl-carrier-protein] reductase (NADPH) (n-C12:1) | H+ + Nicotinamide adenine dinucleotide phosphate - reduced + Trans-3-cis-5-dodecenoyl-[acyl-carrier protein] => Cis-dodec-5-enoyl-[acyl-carrier protein] (n-C12:1) + Nicotinamide adenine dinucleotide phosphate | cytosol | 1.3.1.10 | WP_005877520.1 | -
Enoyl-[acyl-carrier-protein] reductase (NADPH) (n-C8:0) | H+ + Nicotinamide adenine dinucleotide phosphate - reduced + Trans-Oct-2-enoyl-[acyl-carrier protein] => Nicotinamide adenine dinucleotide phosphate + Octanoyl-ACP (n-C8:0ACP) | cytosol | 2.3.1.86 | WP_005877520.1 | -
Enoyl-[acyl-carrier-protein] reductase (NADPH) (n-C6:0) | H+ + Nicotinamide adenine dinucleotide phosphate - reduced + Trans-Hex-2-enoyl-[acyl-carrier protein] => Hexanoyl-ACP (n-C6:0ACP) + Nicotinamide adenine dinucleotide phosphate | cytosol | 2.3.1.86 | WP_005877520.1 | -
Enoyl-[acyl-carrier-protein] reductase (NADPH) (n-C4:0) | But-2-enoyl-[acyl-carrier protein] + H+ + Nicotinamide adenine dinucleotide phosphate - reduced => Butyryl-ACP (n-C4:0ACP) + Nicotinamide adenine dinucleotide phosphate | cytosol | 2.3.1.86 | WP_005877520.1 | -
D-alanine-D-alanine ligase (reversible) | 2 D-Alanine + ATP <=> ADP + D-Alanyl-D-alanine + H+ + Phosphate | cytosol | 6.3.2.4 | WP_005878181.1 | -
UDP-N-acetylmuramoyl-L-alanyl-D-glutamyl-meso-2,6-diaminopimeloyl-D-alanyl-D-alanine synthetase | D-Alanyl-D-alanine + ATP + UDP-N-acetylmuramoyl-L-alanyl-D-gamma-glutamyl-meso-2,6-diaminopimelate => ADP + H+ + Phosphate + UDP-N-acetylmuramoyl-L-alanyl-D-glutamyl-meso-2,6-diaminopimeloyl-D-alanyl-D-alanine | cytosol | 6.3.2.10 | WP_005878192.1 | -
Phospho-N-acetylmuramoyl-pentapeptide-transferase (meso-2,6-diaminopimelate) | Undecaprenyl phosphate + UDP-N-acetylmuramoyl-L-alanyl-D-glutamyl-meso-2,6-diaminopimeloyl-D-alanyl-D-alanine => Undecaprenyl-diphospho-N-acetylmuramoyl-L-alanyl-D-glutamyl-meso-2,6-diaminopimeloyl-D-alanyl-D-alanine + UMP | cytosol | 2.7.8.13 | WP_005878190.1 | -
UDP-N-acetylglucosamine-N-acetylmuramyl-(pentapeptide)pyrophosphoryl-undecaprenol N-acetylglucosamine transferase | UDP-N-acetyl-D-glucosamine + Undecaprenyl-diphospho-N-acetylmuramoyl-L-alanyl-D-glutamyl-meso-2,6-diaminopimeloyl-D-alanyl-D-alanine => H+ + Undecaprenyl-diphospho-N-acetylmuramoyl-(N-acetylglucosamine)-L-ala-D-glu-meso-2,6-diaminopimeloyl-D-ala-D-ala + UDP | cytosol | 2.4.1.227 | WP_005878184.1 | -
Fatty-acid-CoA ligase (dodecanoate transport via vectoral Co-A coupling) | ATP [cytosol] + Coenzyme A [cytosol] + Dodecanoate (n-C12:0) [periplasm] + H+ [periplasm] => AMP [cytosol] + Dodecanoyl-CoA (n-C12:0CoA) [cytosol] + H+ [cytosol] + Diphosphate [cytosol] | several | - | - | -
Fatty-acid-CoA thioesterase (dodecanoate) | Dodecanoyl-CoA (n-C12:0CoA) + H2O => Coenzyme A + Dodecanoate (n-C12:0) + H+ | cytosol | 3.1.2.2 | - | -
Fatty-acid-CoA ligase (tetradecanoate transport via vectoral Co-A coupling) | ATP [cytosol] + Coenzyme A [cytosol] + H+ [periplasm] + Tetradecanoate (n-C14:0) [periplasm] => AMP [cytosol] + H+ [cytosol] + Diphosphate [cytosol] + Tetradecanoyl-CoA (n-C14:0CoA) [cytosol] | several | - | - | -
Fatty-acid-CoA thioesterase (tetradecanoate) | H2O + Tetradecanoyl-CoA (n-C14:0CoA) => Coenzyme A + H+ + Tetradecanoate (n-C14:0) | cytosol | 3.1.2.2 | - | -
Fatty-acid-CoA ligase (tetradecenoate transport via vectoral Co-A coupling) | ATP [cytosol] + Coenzyme A [cytosol] + H+ [periplasm] + Tetradecenoate (n-C14:1) [periplasm] => AMP [cytosol] + H+ [cytosol] + Diphosphate [cytosol] + Tetradecenoyl-CoA (n-C14:1CoA) [cytosol] | several | - | - | -
Fatty-acid-CoA thioesterase (tetradecenoate) | H2O + Tetradecenoyl-CoA (n-C14:1CoA) => Coenzyme A + H+ + Tetradecenoate (n-C14:1) | cytosol | - | - | -
Fatty-acid-CoA ligase (hexadecenoate transport via vectoral Co-A coupling) | ATP [cytosol] + Coenzyme A [cytosol] + H+ [periplasm] + Hexadecenoate (n-C16:1) [periplasm] => AMP [cytosol] + H+ [cytosol] + Hexadecenoyl-CoA (n-C16:1CoA) [cytosol] + Diphosphate [cytosol] | several | - | - | -
Fatty-acid-CoA thioesterase (hexadecenoate) | H2O + Hexadecenoyl-CoA (n-C16:1CoA) => Coenzyme A + H+ + Hexadecenoate (n-C16:1) | cytosol | - | - | -
Glucosamine-1-phosphate N-acetyltransferase | Acetyl-CoA + D-Glucosamine 1-phosphate => N-Acetyl-D-glucosamine 1-phosphate + Coenzyme A + H+ | cytosol | 2.3.1.157 | WP_005878280.1 | -
UDP-N-acetylglucosamine diphosphorylase | N-Acetyl-D-glucosamine 1-phosphate + H+ + UTP => Diphosphate + UDP-N-acetyl-D-glucosamine | cytosol | 2.7.7.23 | WP_005878280.1 | -
UDP-N-acetylglucosamine 1-carboxyvinyltransferase | Phosphoenolpyruvate + UDP-N-acetyl-D-glucosamine => Phosphate + UDP-N-acetyl-3-O-(1-carboxyvinyl)-D-glucosamine | cytosol | 2.5.1.7 | WP_005878636.1 | -
UDP-N-acetylenolpyruvoylglucosamine reductase | H+ + Nicotinamide adenine dinucleotide phosphate - reduced + UDP-N-acetyl-3-O-(1-carboxyvinyl)-D-glucosamine => Nicotinamide adenine dinucleotide phosphate + UDP-N-acetylmuramate | cytosol | 1.3.1.98 | WP_005878213.1 | -
UDP-N-acetylmuramoyl-L-alanine synthetase | L-Alanine + ATP + UDP-N-acetylmuramate => ADP + H+ + Phosphate + UDP-N-acetylmuramoyl-L-alanine | cytosol | 6.3.2.8 | WP_005878183.1 | -
UDP-N-acetylmuramoyl-L-alanyl-D-glutamate synthetase | ATP + D-Glutamate + UDP-N-acetylmuramoyl-L-alanine => ADP + H+ + Phosphate + UDP-N-acetylmuramoyl-L-alanyl-D-glutamate | cytosol | 6.3.2.9 | WP_005878188.1 | -
UDP-N-acetylmuramoyl-L-alanyl-D-glutamyl-meso-2,6-diaminopimelate synthetase | Meso-2,6-Diaminoheptanedioate + ATP + UDP-N-acetylmuramoyl-L-alanyl-D-glutamate => ADP + H+ + Phosphate + UDP-N-acetylmuramoyl-L-alanyl-D-gamma-glutamyl-meso-2,6-diaminopimelate | cytosol | 6.3.2.13 | WP_005878193.1 | -
Alpha-D-glucose cytidylyltransferase | CTP + D-Glucose 1-phosphate + H+ <=> Diphosphate + CDP-glucose | cytosol | 2.7.7.33 | - | -
CDP glucose 4 6 dehydratase | CDP-glucose => H2O + CDP-4-dehydro-6-deoxy-D-glucose | cytosol | 4.2.1.45 | - | -
CDP 4 dehydro 6 deoxyglucose reductase | H+ + Nicotinamide adenine dinucleotide - reduced + CDP-4-dehydro-6-deoxy-D-glucose => H2O + Nicotinamide adenine dinucleotide + CDP-4-dehydro-3-6-dideoxy-D-glucose | cytosol | - | - | -
CDP abequose synthase | H+ + Nicotinamide adenine dinucleotide - reduced + CDP-4-dehydro-3-6-dideoxy-D-glucose => Nicotinamide adenine dinucleotide + CDP-abequose | cytosol | - | - | -
Glucose-1-phosphate thymidylyltransferase | DTTP + D-Glucose 1-phosphate + H+ => DTDPglucose + Diphosphate | cytosol | 2.7.7.24 | WP_020995241.1 | -
DTDPglucose 4,6-dehydratase | DTDPglucose => DTDP-4-dehydro-6-deoxy-D-glucose + H2O | cytosol | 4.2.1.46 | - | -
DTDP-4-dehydrorhamnose 3,5-epimerase | DTDP-4-dehydro-6-deoxy-D-glucose => DTDP-4-dehydro-6-deoxy-L-mannose | cytosol | 5.1.3.13 | WP_005876240.1 or WP_005876670.1 | -
DTDP-4-dehydrorhamnose reductase | DTDP-4-dehydro-6-deoxy-L-mannose + H+ + Nicotinamide adenine dinucleotide phosphate - reduced => DTDP-L-rhamnose + Nicotinamide adenine dinucleotide phosphate | cytosol | 1.1.1.133 | WP_005876241.1 | -
UTP-glucose-1-phosphate uridylyltransferase (irreversible) | D-Glucose 1-phosphate + H+ + UTP => Diphosphate + UDPglucose | cytosol | 2.7.7.9 | WP_005875691.1 or WP_005877496.1 | -
UDPglucose 6-dehydrogenase | H2O + 2 Nicotinamide adenine dinucleotide + UDPglucose => 3 H+ + 2 Nicotinamide adenine dinucleotide - reduced + UDP-D-glucuronate | cytosol | 1.1.1.22 | WP_005876665.1 | -
Glutamine-fructose-6-phosphate transaminase | D-Fructose 6-phosphate + L-Glutamine => D-Glucosamine 6-phosphate + L-Glutamate | cytosol | 2.6.1.16 | WP_005878364.1 | -
Phosphoglucosamine mutase | D-Glucosamine 1-phosphate <=> D-Glucosamine 6-phosphate | cytosol | 5.4.2.10 | WP_005875979.1 | -
Glutamate racemase | D-Glutamate <=> L-Glutamate | cytosol | 5.1.1.3 | WP_005875848.1 | -
Myo-inositol 1-phosphatase | H2O + 1D-myo-Inositol 1-phosphate => Myo-Inositol + Phosphate | cytosol | 3.1.3.25 | WP_005876222.1 | -
O-antigen Acetyl-Transferase | Acetyl-CoA + Undecaprenyl diphosphate galactose-rhamnose-mannose-abequose => Coenzyme A + Undecaprenyl diphosphate galactose-rhamnose-mannose-abequose-acetyl | cytosol | - | - | -
Undecaprenyl-diphosphatase | H2O + Undecaprenyl diphosphate => H+ + Phosphate + Undecaprenyl phosphate | cytosol | - | WP_005878888.1 | -
GDP-mannose phyrophosphatase | GDP-D-mannose + H2O => GMP + 2 H+ + D-Mannose 1-phosphate | cytosol | 3.6.1.21 | - | -
Mannose-1-phosphate guanylyltransferase (GDP) | GDP + H+ + D-Mannose 1-phosphate => GDP-D-mannose + Phosphate | cytosol | 2.7.7.22 | WP_005877977.1 | -